One subsystem of Lactobacillus helveticus MTCC 5463 (Tjmoutinho/Lactobacillus), a genome-scale metabolic model of Lactobacillus helveticus MTCC 5463: 7 reactions and 5 genes.
The model file names no subsystems; reactions are grouped by the subsystem or pathway that their identifiers have in BiGG, VMH, KEGG or MetaCyc, so a group may be only a fragment of its pathway.

1. N6-Acetyl-LL-2,6-diaminoheptanedioate amidohydrolase, EC 3.5.1.47
   H2O + N-acetyl-LL-2,6-diaminopimelate <-> Acetate + LL-2,6-Diaminopimelate  (cytosol)
   Genes: 947827_._8_._peg_._174 or 947827_._8_._peg_._175

2. LL-2,6-Diaminoheptanedioate 2-epimerase, EC 5.1.1.7
   LL-2,6-Diaminopimelate <-> meso-2,6-Diaminopimelate  (cytosol)
   Genes: 947827_._8_._peg_._171

3. meso-2,6-diaminoheptanedioate carboxy-lyase (L-lysine-forming), EC 4.1.1.20
   H+ + meso-2,6-Diaminopimelate -> CO2 + L-Lysine  (cytosol)
   Genes: 947827_._8_._peg_._172

4. UDP-N-acetylmuramoyl-L-alanyl-D-glutamate:(L)-meso-2,6-diaminoheptanedioate gamma-ligase (ADP-forming), EC 6.3.2.13
   ATP + meso-2,6-Diaminopimelate + UDP-N-acetylmuramoyl-L-alanyl-D-glutamate -> ADP + Phosphate + H+ + UDP-N-acetylmuramoyl-L-alanyl-D-gamma-glutamyl-meso-2-6-diaminopimelate  (cytosol)

5. UDP-N-acetylmuramoyl-L-alanyl-D-glutamyl-meso-2,6-diaminoheptanedioate:D-alanyl-D-alanine ligase(ADP-forming), EC 6.3.2.10, 6.3.2.15
   ATP + Ala-Ala + UDP-N-acetylmuramoyl-L-alanyl-D-gamma-glutamyl-meso-2-6-diaminopimelate -> ADP + Phosphate + H+ + UDP-N-acetylmuramoyl-L-alanyl-D-glutamyl-6-carboxy-L-lysyl-D-alanyl- D-alanine  (cytosol)

6. rxn03012, EC 3.5.99.-
   L-2-Amino-6-oxopimelate -> H2O + H+ + tetrahydrodipicolinate  (cytosol)

7. Acetyl-CoA:L-2,3,4,5-tetrahydrodipicolinate N2-acetyltransferase, EC 2.3.1.89
   H2O + Acetyl-CoA + tetrahydrodipicolinate <-> CoA + L-2-Acetamido-6-oxopimelate  (cytosol)
   Genes: 947827_._8_._peg_._173

Genes: 947827_._8_._peg_._173, 947827_._8_._peg_._171, 947827_._8_._peg_._174, 947827_._8_._peg_._175, 947827_._8_._peg_._172

Subsystem: Lysine biosynthesis